Pathway: Biosynthesis of cofactors - Xylanimonas protaetiae
KEGG pathway xya01240
Organism: Xylanimonas protaetiae (Prokaryotes > Bacteria > Actinomycetota > Xylanimonas)
The steps and any description are KEGG's general ones. This genome's genes are matched to them by orthology.
Class: Pathway map

[Pyrimidine ribonucleotide biosynthesis, UMP => UDP/UTP,CDP/CTP (module M00052, complete in this genome)]
1) UMP <=> UDP. ATP + UMP <=> ADP + UDP (R00158, EC 2.7.4.22). Catalysed by uridylate kinase: ET471_11380.
2) UDP <=> UTP. ATP + UDP <=> ADP + UTP (R00156, EC 2.7.4.6). Catalysed by nucleoside-diphosphate kinase: ET471_11255.
3) UTP => CTP. ATP + UTP + Ammonia <=> ADP + Orthophosphate + CTP (R00571, EC 6.3.4.2). Catalysed by CTP synthase: ET471_12250. Alternatively: ATP + UTP + L-Glutamine + H2O <=> ADP + Orthophosphate + CTP + L-Glutamate (R00573, EC 6.3.4.2). Catalysed by CTP synthase: ET471_12250.
4) CTP <=> CDP. ATP + CDP <=> ADP + CTP (R00570, EC 2.7.4.6). Catalysed by nucleoside-diphosphate kinase: ET471_11255.

[Pantothenate biosynthesis, valine/L-aspartate => pantothenate (module M00119, complete in this genome)]
1) L-Valine <=> 3-Methyl-2-oxobutanoic acid. L-Valine + 2-Oxoglutarate <=> 3-Methyl-2-oxobutanoic acid + L-Glutamate (R01214, EC 2.6.1.42). Catalysed by branched-chain amino acid aminotransferase: ET471_00370, ET471_15155.
2) 3-Methyl-2-oxobutanoic acid => 2-Dehydropantoate. 5,10-Methylenetetrahydrofolate + 3-Methyl-2-oxobutanoic acid + H2O <=> Tetrahydrofolate + 2-Dehydropantoate (R01226, EC 2.1.2.11). Catalysed by 3-methyl-2-oxobutanoate hydroxymethyltransferase: panB (ET471_14780).
3) 2-Dehydropantoate => (R)-Pantoate. (R)-Pantoate + NADP+ <=> 2-Dehydropantoate + NADPH + H+ (R02472, EC 1.1.1.169). Catalysed by 2-dehydropantoate 2-reductase: ET471_17085.
4) New starting compound: L-Aspartate => beta-Alanine. L-Aspartate <=> beta-Alanine + CO2 (R00489, EC 4.1.1.11). Catalysed by aspartate 1-decarboxylase: ET471_14785.
5) (R)-Pantoate + beta-Alanine => Pantothenate. ATP + (R)-Pantoate + beta-Alanine <=> AMP + Diphosphate + Pantothenate (R02473, EC 6.3.2.1). Catalysed by pantoate--beta-alanine ligase: ET471_14790.

[Coenzyme A biosynthesis, pantothenate => CoA (module M00120, complete in this genome)]
1) Pantothenate => D-4'-Phosphopantothenate. ATP + Pantothenate <=> ADP + D-4'-Phosphopantothenate (R03018, EC 2.7.1.33). Catalysed by type I pantothenate kinase: ET471_08760.
2) D-4'-Phosphopantothenate => (R)-4'-Phosphopantothenoyl-L-cysteine. CTP + D-4'-Phosphopantothenate + L-Cysteine <=> CMP + Diphosphate + (R)-4'-Phosphopantothenoyl-L-cysteine (R04231, EC 6.3.2.5). Catalysed by phosphopantothenoylcysteine decarboxylase / phosphopantothenate---cysteine ligase: coaBC (ET471_14410).
3) (R)-4'-Phosphopantothenoyl-L-cysteine => Pantetheine 4'-phosphate. (R)-4'-Phosphopantothenoyl-L-cysteine <=> Pantetheine 4'-phosphate + CO2 (R03269, EC 4.1.1.36). Catalysed by phosphopantothenoylcysteine decarboxylase / phosphopantothenate---cysteine ligase: coaBC.
4) Pantetheine 4'-phosphate => Dephospho-CoA. ATP + Pantetheine 4'-phosphate <=> Diphosphate + Dephospho-CoA (R03035, EC 2.7.7.3). Catalysed by pantetheine-phosphate adenylyltransferase: ET471_17255.
5) Dephospho-CoA => CoA. ATP + Dephospho-CoA <=> ADP + CoA (R00130, EC 2.7.1.24). Catalysed by dephospho-CoA kinase: ET471_13380.

[Adenine ribonucleotide biosynthesis, IMP => ADP,ATP (module M00049, complete in this genome)]
1) IMP => N6-(1,2-Dicarboxyethyl)-AMP. GTP + IMP + L-Aspartate <=> GDP + Orthophosphate + N6-(1,2-Dicarboxyethyl)-AMP (R01135, EC 6.3.4.4). Catalysed by adenylosuccinate synthase: ET471_04105.
2) N6-(1,2-Dicarboxyethyl)-AMP => AMP. N6-(1,2-Dicarboxyethyl)-AMP <=> Fumarate + AMP (R01083, EC 4.3.2.2). Catalysed by adenylosuccinate lyase: ET471_04440.
3) AMP => ADP. ATP + AMP <=> 2 ADP (R00127, EC 2.7.4.3). Catalysed by adenylate kinase: ET471_08675.
4) ADP => ATP. ATP + NDP <=> ADP + Nucleoside triphosphate (R00331, EC 2.7.4.6). Catalysed by nucleoside-diphosphate kinase: ET471_11255.

[Lipoic acid biosynthesis, plants and bacteria, octanoyl-ACP => dihydrolipoyl-E2/H (module M00881, complete in this genome)]
1) Octanoyl-[acp] => [Lipoyl-carrier protein E2]-N6-octanoyl-L-lysine. Octanoyl-[acp] + Lipoyl-carrier protein E2 <=> [Lipoyl-carrier protein E2]-N6-octanoyl-L-lysine + Acyl-carrier protein (R12427, EC 2.3.1.181). Catalysed by lipoyl(octanoyl) transferase: lipB (ET471_15945).
2) [Lipoyl-carrier protein E2]-N6-octanoyl-L-lysine => Enzyme N6-(dihydrolipoyl)lysine. [Lipoyl-carrier protein E2]-N6-octanoyl-L-lysine + [Fe-S] cluster scaffold protein carrying a [4Fe-4S]2+ cluster + 2 S-Adenosyl-L-methionine + 2 Reduced [2Fe-2S] ferredoxin + 8 H+ <=> Enzyme N6-(dihydrolipoyl)lysine + [Fe-S] cluster scaffold protein + 2 Hydrogen sulfide + 4 Fe2+ + 2 L-Methionine + 2 5'-Deoxyadenosine + 2 Oxidized [2Fe-2S] ferredoxin (R12423, EC 2.8.1.8). Catalysed by lipoyl synthase: lipA (ET471_15950).
3) From the substrate of step 1: Octanoyl-[acp] => [Glycine cleavage system H]-N6-octanoyl-L-lysine. Octanoyl-[acp] + Glycine cleavage system H <=> [Glycine cleavage system H]-N6-octanoyl-L-lysine + Acyl-carrier protein (R12428, EC 2.3.1.181). Catalysed by lipoyl(octanoyl) transferase: lipB.
4) [Glycine cleavage system H]-N6-octanoyl-L-lysine => Dihydrolipoylprotein. [Glycine cleavage system H]-N6-octanoyl-L-lysine + [Fe-S] cluster scaffold protein carrying a [4Fe-4S]2+ cluster + 2 S-Adenosyl-L-methionine + 2 Reduced [2Fe-2S] ferredoxin + 8 H+ <=> Dihydrolipoylprotein + [Fe-S] cluster scaffold protein + 2 Hydrogen sulfide + 4 Fe2+ + 2 L-Methionine + 2 5'-Deoxyadenosine + 2 Oxidized [2Fe-2S] ferredoxin (R12424, EC 2.8.1.8). Catalysed by lipoyl synthase: lipA.

[Heme biosynthesis, plants and bacteria, glutamate => heme (module M00121, partly present)]
1) L-Glutamate => L-Glutamyl-tRNA(Glu). tRNA(Glu) + L-Glutamate + ATP <=> L-Glutamyl-tRNA(Glu) + Diphosphate + AMP (R05578, EC 6.1.1.17). Catalysed by glutamyl-tRNA synthetase: ET471_00265.
2) L-Glutamyl-tRNA(Glu) => (S)-4-Amino-5-oxopentanoate. L-Glutamyl-tRNA(Glu) + NADPH + H+ <=> (S)-4-Amino-5-oxopentanoate + tRNA(Glu) + NADP+ (R04109, EC 1.2.1.70). Catalysed by glutamyl-tRNA reductase: ET471_04555.
3) (S)-4-Amino-5-oxopentanoate => 5-Aminolevulinate. 5-Aminolevulinate <=> (S)-4-Amino-5-oxopentanoate (R02272, EC 5.4.3.8). Catalysed by glutamate-1-semialdehyde 2,1-aminomutase: hemL (ET471_04590).
4) 5-Aminolevulinate => Porphobilinogen. 2 5-Aminolevulinate <=> Porphobilinogen + 2 H2O (R00036, EC 4.2.1.24). Catalysed by porphobilinogen synthase: hemB (ET471_04585).
5) Porphobilinogen => Hydroxymethylbilane. Reaction R00084. No gene is listed for this step.
6) Hydroxymethylbilane => Uroporphyrinogen III. Hydroxymethylbilane <=> Uroporphyrinogen III + H2O (R03165, EC 4.2.1.75). Catalysed by uroporphyrinogen-III synthase: ET471_04580, ET471_13970.
7) Uroporphyrinogen III => Coproporphyrinogen III. Uroporphyrinogen III <=> Coproporphyrinogen III + 4 CO2 (R03197, EC 4.1.1.37). Catalysed by uroporphyrinogen decarboxylase: hemE (ET471_04560).
8) Coproporphyrinogen III => Protoporphyrinogen IX. Reaction R03220 or R06895. No gene is listed for this step.
9) Protoporphyrinogen IX => Protoporphyrin. Protoporphyrinogen IX + 3 Oxygen <=> Protoporphyrin + 3 Hydrogen peroxide (R03222, EC 1.3.3.4). Catalysed by protoporphyrinogen/coproporphyrinogen III oxidase: ET471_04565.
10) Protoporphyrin => Heme. Protoporphyrin + Fe2+ <=> Heme + 2 H+ (R00310, EC 4.98.1.1). Catalysed by protoporphyrin/coproporphyrin ferrochelatase: ET471_01925.

[Heme biosynthesis, bacteria, glutamyl-tRNA => coproporphyrin III => heme (module M00926, partly present)]
1) L-Glutamyl-tRNA(Glu) => (S)-4-Amino-5-oxopentanoate. Reaction R04109 (ET471_04555), as in step 2 of module M00121.
2) (S)-4-Amino-5-oxopentanoate => 5-Aminolevulinate. Reaction R02272 (hemL), as in step 3 of module M00121.
3) 5-Aminolevulinate => Porphobilinogen. Reaction R00036 (hemB), as in step 4 of module M00121.
4) Porphobilinogen => Hydroxymethylbilane. Reaction R00084. No gene is listed for this step.
5) Hydroxymethylbilane => Uroporphyrinogen III. Reaction R03165 (ET471_04580, ET471_13970), as in step 6 of module M00121.
6) Uroporphyrinogen III => Coproporphyrinogen III. Reaction R03197 (hemE), as in step 7 of module M00121.
7) Coproporphyrinogen III => Coproporphyrin III. Coproporphyrinogen III + 3 Oxygen <=> Coproporphyrin III + 3 Hydrogen peroxide (R04178, EC 1.3.3.15). Catalysed by protoporphyrinogen/coproporphyrinogen III oxidase: ET471_04565.
8) Coproporphyrin III => Fe-coproporphyrin III. Fe-coproporphyrin III + 2 H+ <=> Coproporphyrin III + Fe2+ (R11329, EC 4.99.1.9). Catalysed by protoporphyrin/coproporphyrin ferrochelatase: ET471_01925.
9) Fe-coproporphyrin III => Heme. Fe-coproporphyrin III + 2 Hydrogen peroxide <=> Heme + 2 CO2 + 4 H2O (R11522, EC 1.3.98.5). Catalysed by hydrogen peroxide-dependent heme synthase: ET471_01920.

[Menaquinone biosynthesis, chorismate (+ polyprenyl-PP) => menaquinol (module M00116, partly present)]
1) Chorismate <=> Isochorismate (R01717, EC 5.4.4.2). Catalysed by menaquinone-specific isochorismate synthase: ET471_07725.
2) Isochorismate => 2-Succinyl-5-enolpyruvyl-6-hydroxy-3-cyclohexene-1-carboxylate. Isochorismate + 2-Oxoglutarate <=> 2-Succinyl-5-enolpyruvyl-6-hydroxy-3-cyclohexene-1-carboxylate + CO2 (R08165, EC 2.2.1.9). Catalysed by 2-succinyl-5-enolpyruvyl-6-hydroxy-3-cyclohexene-1-carboxylate synthase: menD (ET471_07685).
3) 2-Succinyl-5-enolpyruvyl-6-hydroxy-3-cyclohexene-1-carboxylate => (1R,6R)-6-Hydroxy-2-succinylcyclohexa-2,4-diene-1-carboxylate. Reaction R08166. No gene is listed for this step.
4) (1R,6R)-6-Hydroxy-2-succinylcyclohexa-2,4-diene-1-carboxylate => 2-Succinylbenzoate. 2-Succinylbenzoate + H2O <=> (1R,6R)-6-Hydroxy-2-succinylcyclohexa-2,4-diene-1-carboxylate (R04031, EC 4.2.1.113). Catalysed by o-succinylbenzoate synthase: ET471_07680.
5) 2-Succinylbenzoate => 2-Succinylbenzoyl-CoA. ATP + 2-Succinylbenzoate + CoA <=> AMP + Diphosphate + 2-Succinylbenzoyl-CoA (R04030, EC 6.2.1.26). Catalysed by o-succinylbenzoate---CoA ligase: ET471_07665.
6) 2-Succinylbenzoyl-CoA => 1,4-Dihydroxy-2-naphthoyl-CoA. 2-Succinylbenzoyl-CoA <=> 1,4-Dihydroxy-2-naphthoyl-CoA + H2O (R07263, EC 4.1.3.36). Catalysed by naphthoate synthase: ET471_07675.
7) 1,4-Dihydroxy-2-naphthoyl-CoA => 1,4-Dihydroxy-2-naphthoate. Reaction R07262. No gene is listed for this step.
8) 1,4-Dihydroxy-2-naphthoate + all-trans-Polyprenyl diphosphate => Demethylmenaquinol. all-trans-Polyprenyl diphosphate + 1,4-Dihydroxy-2-naphthoate <=> Demethylmenaquinol + Diphosphate + CO2 (R10757, EC 2.5.1.74). Catalysed by 1,4-dihydroxy-2-naphthoate polyprenyltransferase: ET471_07660.
9) Demethylmenaquinol => Menaquinol. Demethylmenaquinol + S-Adenosyl-L-methionine <=> Menaquinol + S-Adenosyl-L-homocysteine (R09736, EC 2.1.1.163). Catalysed by demethylmenaquinone methyltransferase / 2-methoxy-6-polyprenyl-1,4-benzoquinol methylase: ET471_07730.

[De novo pyrimidine biosynthesis, glutamine (+ PRPP) => UMP (module M00051, partly present)]
1) L-Glutamine => Carbamoyl phosphate. 2 ATP + L-Glutamine + HCO3- + H2O <=> 2 ADP + Orthophosphate + L-Glutamate + Carbamoyl phosphate (R00575, EC 6.3.5.5). Catalysed by carbamoyl-phosphate synthase large subunit: carB (ET471_14440); carbamoyl-phosphate synthase small subunit: carA (ET471_14445).
2) Carbamoyl phosphate => N-Carbamoyl-L-aspartate. Carbamoyl phosphate + L-Aspartate <=> Orthophosphate + N-Carbamoyl-L-aspartate (R01397, EC 2.1.3.2). Catalysed by aspartate carbamoyltransferase catalytic subunit: ET471_14460.
3) N-Carbamoyl-L-aspartate => (S)-Dihydroorotate. (S)-Dihydroorotate + H2O <=> N-Carbamoyl-L-aspartate (R01993, EC 3.5.2.3). Catalysed by dihydroorotase: ET471_14455.
4) (S)-Dihydroorotate => Orotate. (S)-Dihydroorotate + Quinone <=> Orotate + Hydroquinone (R01868, EC 1.3.5.2). Catalysed by dihydroorotate dehydrogenase: ET471_15905.
5) Orotate + 5-Phospho-alpha-D-ribose 1-diphosphate => Orotidine 5'-phosphate. Orotidine 5'-phosphate + Diphosphate <=> Orotate + 5-Phospho-alpha-D-ribose 1-diphosphate (R01870, EC 2.4.2.10). Catalysed by orotate phosphoribosyltransferase: ET471_04150.
6) Orotidine 5'-phosphate => UMP. Orotidine 5'-phosphate <=> UMP + CO2 (R00965, EC 4.1.1.23). Catalysed by orotidine-5'-phosphate decarboxylase: pyrF (ET471_14435).

[F420 biosynthesis, archaea (module M00378, partly present)]
1) 5-Amino-6-(1-D-ribitylamino)uracil => 5-Amino-5-(4-hydroxybenzyl)-6-(D-ribitylimino)-5,6-dihydrouracil. Reaction R12161. No gene is listed for this step.
2) 5-Amino-5-(4-hydroxybenzyl)-6-(D-ribitylimino)-5,6-dihydrouracil => 7,8-Didemethyl-8-hydroxy-5-deazariboflavin. Reaction R12162. No gene is listed for this step.
3) New starting compound: (2S)-2-Phospholactate => (2S)-Lactyl-2-diphospho-5'-guanosine. (2S)-2-Phospholactate + GTP <=> (2S)-Lactyl-2-diphospho-5'-guanosine + Diphosphate (R09397, EC 2.7.7.68). Catalysed by 2-phospho-L-lactate/phosphoenolpyruvate guanylyltransferase: cofC (ET471_03445).
4) (2S)-Lactyl-2-diphospho-5'-guanosine + 7,8-Didemethyl-8-hydroxy-5-deazariboflavin => Coenzyme F420-0. 7,8-Didemethyl-8-hydroxy-5-deazariboflavin + (2S)-Lactyl-2-diphospho-5'-guanosine <=> Coenzyme F420-0 + GMP (R09398, EC 2.7.8.28). Catalysed by LPPG:FO 2-phospho-L-lactate transferase: ET471_03440.
5) Coenzyme F420-0 => Coenzyme F420-1. Coenzyme F420-0 + GTP + L-Glutamate <=> Coenzyme F420-1 + GDP + Orthophosphate (R09399, EC 6.3.2.31). Catalysed by coenzyme F420-0:L-glutamate ligase / coenzyme F420-1:gamma-L-glutamate ligase: cofE (ET471_11115).
6) Coenzyme F420-1 => Coenzyme F420. Coenzyme F420-1 + GTP + L-Glutamate <=> Coenzyme F420 + GDP + Orthophosphate (R09400, EC 6.3.2.34). Catalysed by coenzyme F420-0:L-glutamate ligase / coenzyme F420-1:gamma-L-glutamate ligase: cofE.

[C1-unit interconversion, prokaryotes (module M00140, partly present)]
1) Tetrahydrofolate => 5,10-Methylenetetrahydrofolate. 5,10-Methylenetetrahydrofolate + Glycine + H2O <=> Tetrahydrofolate + L-Serine (R00945, EC 2.1.2.1). Catalysed by glycine hydroxymethyltransferase: ET471_09225.
2) 5,10-Methylenetetrahydrofolate <=> 5,10-Methenyltetrahydrofolate. 5,10-Methylenetetrahydrofolate + NADP+ <=> 5,10-Methenyltetrahydrofolate + NADPH (R01220, EC 1.5.1.5). Catalysed by methylenetetrahydrofolate dehydrogenase (NADP+) / methenyltetrahydrofolate cyclohydrolase: ET471_09230.
3) 5,10-Methenyltetrahydrofolate <=> 10-Formyltetrahydrofolate. 5,10-Methenyltetrahydrofolate + H2O <=> 10-Formyltetrahydrofolate + H+ (R01655, EC 3.5.4.9). Catalysed by methylenetetrahydrofolate dehydrogenase (NADP+) / methenyltetrahydrofolate cyclohydrolase: ET471_09230.
4) 10-Formyltetrahydrofolate => Tetrahydrofolate. Reaction R00943. No gene is listed for this step.

[NAD biosynthesis, aspartate => quinolinate => NAD (module M00115, partly present)]
1) L-Aspartate => Iminoaspartate. Reaction R00481 or R07410 or R07407. No gene is listed for this step.
2) Iminoaspartate => Quinolinate. Reaction R04292. No gene is listed for this step.
3) Quinolinate => Nicotinate D-ribonucleotide. Nicotinate D-ribonucleotide + Diphosphate + CO2 <=> Quinolinate + 5-Phospho-alpha-D-ribose 1-diphosphate (R03348, EC 2.4.2.19). Catalysed by nicotinate-nucleotide pyrophosphorylase (carboxylating): ET471_07185.
4) Nicotinate D-ribonucleotide => Deamino-NAD+. ATP + Nicotinate D-ribonucleotide <=> Diphosphate + Deamino-NAD+ (R03005, EC 2.7.7.18). Catalysed by nicotinate-nucleotide adenylyltransferase: ET471_17140.
5) Deamino-NAD+ => NAD+. ATP + Deamino-NAD+ + L-Glutamine + H2O <=> AMP + Diphosphate + NAD+ + L-Glutamate (R00257, EC 6.3.5.1). Catalysed by NAD+ synthase (glutamine-hydrolysing): ET471_04650.

[Thiamine biosynthesis, archaea, AIR (+ NAD+) => TMP/TPP (module M00896, partly present)]
1) Glycine + NAD+ => ADP-5-ethyl-4-methylthiazole-2-carboxylate. Reaction R12026. No gene is listed for this step.
2) ADP-5-ethyl-4-methylthiazole-2-carboxylate => 2-(2-Carboxy-4-methylthiazol-5-yl)ethyl phosphate. Reaction R10711. No gene is listed for this step.
3) New starting compound: Aminoimidazole ribotide => 4-Amino-2-methyl-5-(phosphooxymethyl)pyrimidine. Reaction R03472. No gene is listed for this step.
4) 4-Amino-2-methyl-5-(phosphooxymethyl)pyrimidine => 4-Amino-5-hydroxymethyl-2-methylpyrimidine diphosphate. ATP + 4-Amino-2-methyl-5-(phosphooxymethyl)pyrimidine <=> ADP + 4-Amino-5-hydroxymethyl-2-methylpyrimidine diphosphate (R04509, EC 2.7.4.7). Catalysed by hydroxymethylpyrimidine/phosphomethylpyrimidine kinase: ET471_11425.
5) 4-Amino-5-hydroxymethyl-2-methylpyrimidine diphosphate + 2-(2-Carboxy-4-methylthiazol-5-yl)ethyl phosphate => Thiamin monophosphate. 4-Amino-5-hydroxymethyl-2-methylpyrimidine diphosphate + 2-(2-Carboxy-4-methylthiazol-5-yl)ethyl phosphate <=> Thiamin monophosphate + Diphosphate + CO2 (R10712, EC 2.5.1.3). Catalysed by thiamine-phosphate pyrophosphorylase: thiE (ET471_11430).
6) Thiamin monophosphate => Thiamin diphosphate. ATP + Thiamin monophosphate <=> ADP + Thiamin diphosphate (R00617, EC 2.7.4.16). Catalysed by thiamine-monophosphate kinase: ET471_17300.

[Further reactions]
* Uroporphyrinogen III => Precorrin 2. 2 S-Adenosyl-L-methionine + Uroporphyrinogen III <=> 2 S-Adenosyl-L-homocysteine + Precorrin 2 (R03194, EC 2.1.1.107). Catalysed by uroporphyrin-III C-methyltransferase: cobA (ET471_09030).
* Malonyl-[acp] methyl ester => 3-Ketoglutaryl-[acp] methyl ester. Malonyl-[acp] methyl ester + Malonyl-[acyl-carrier protein] <=> 3-Ketoglutaryl-[acp] methyl ester + CO2 + Acyl-carrier protein (R10115, EC 2.3.1.179). Catalysed by 3-oxoacyl-[acyl-carrier-protein] synthase II: ET471_16480.
* 3-Ketoglutaryl-[acp] methyl ester => 3-Hydroxyglutaryl-[acp] methyl ester. 3-Ketoglutaryl-[acp] methyl ester + NADPH + H+ <=> 3-Hydroxyglutaryl-[acp] methyl ester + NADP+ (R10116, EC 1.1.1.100). Catalysed by 3-oxoacyl-[acyl-carrier protein] reductase: ET471_03995, ET471_13675.
* Glutaryl-[acp] methyl ester => 3-Ketopimeloyl-[acp] methyl ester. Glutaryl-[acp] methyl ester + Malonyl-[acyl-carrier protein] <=> 3-Ketopimeloyl-[acp] methyl ester + CO2 + Acyl-carrier protein (R10119, EC 2.3.1.179). Catalysed by 3-oxoacyl-[acyl-carrier-protein] synthase II: ET471_16480.
* 3-Ketopimeloyl-[acp] methyl ester => 3-Hydroxypimeloyl-[acp] methyl ester. 3-Ketopimeloyl-[acp] methyl ester + NADPH + H+ <=> 3-Hydroxypimeloyl-[acp] methyl ester + NADP+ (R10120, EC 1.1.1.100). Catalysed by 3-oxoacyl-[acyl-carrier protein] reductase: ET471_03995, ET471_13675.
* GTP => 2,5-Diamino-6-(5-phospho-D-ribosylamino)pyrimidin-4(3H)-one. GTP + 4 H2O <=> Formate + 2,5-Diamino-6-(5-phospho-D-ribosylamino)pyrimidin-4(3H)-one + 2 Orthophosphate (R00425, EC 3.5.4.25). Catalysed by 3,4-dihydroxy 2-butanone 4-phosphate synthase / GTP cyclohydrolase II: ribA (ET471_14355).
* 2,5-Diamino-6-(5-phospho-D-ribosylamino)pyrimidin-4(3H)-one => 5-Amino-6-(5'-phosphoribosylamino)uracil. 2,5-Diamino-6-(5-phospho-D-ribosylamino)pyrimidin-4(3H)-one + H2O <=> 5-Amino-6-(5'-phosphoribosylamino)uracil + Ammonia (R03459, EC 3.5.4.26). Catalysed by diaminohydroxyphosphoribosylaminopyrimidine deaminase / 5-amino-6-(5-phosphoribosylamino)uracil reductase: ribD (ET471_14365).
* 5-Amino-6-(5'-phosphoribosylamino)uracil => 5-Amino-6-(5'-phospho-D-ribitylamino)uracil. 5-Amino-6-(5'-phospho-D-ribitylamino)uracil + NADP+ <=> 5-Amino-6-(5'-phosphoribosylamino)uracil + NADPH + H+ (R03458, EC 1.1.1.193). Catalysed by diaminohydroxyphosphoribosylaminopyrimidine deaminase / 5-amino-6-(5-phosphoribosylamino)uracil reductase: ribD.
* D-Ribulose 5-phosphate => L-3,4-Dihydroxybutan-2-one 4-phosphate. D-Ribulose 5-phosphate <=> L-3,4-Dihydroxybutan-2-one 4-phosphate + Formate (R07281, EC 4.1.99.12). Catalysed by 3,4-dihydroxy 2-butanone 4-phosphate synthase / GTP cyclohydrolase II: ribA.
* 5-Amino-6-(1-D-ribitylamino)uracil + L-3,4-Dihydroxybutan-2-one 4-phosphate => 6,7-Dimethyl-8-(D-ribityl)lumazine. 5-Amino-6-(1-D-ribitylamino)uracil + L-3,4-Dihydroxybutan-2-one 4-phosphate <=> 6,7-Dimethyl-8-(D-ribityl)lumazine + 2 H2O + Orthophosphate (R04457, EC 2.5.1.78). Catalysed by 6,7-dimethyl-8-ribityllumazine synthase: ET471_14350.
* Riboflavin => FMN. ATP + Riboflavin <=> ADP + FMN (R00549, EC 2.7.1.26). Catalysed by riboflavin kinase / FMN adenylyltransferase: ET471_11515.
* FMN => FAD. ATP + FMN <=> Diphosphate + FAD (R00161, EC 2.7.7.2). Catalysed by riboflavin kinase / FMN adenylyltransferase: ET471_11515.
* 2-Methoxy-6-all-trans-polyprenyl-1,4-benzoquinol => 5-Methoxy-2-methyl-3-(all-trans-polyprenyl)benzene-1,4-diol. S-Adenosyl-L-methionine + 2-Methoxy-6-all-trans-polyprenyl-1,4-benzoquinol <=> S-Adenosyl-L-homocysteine + 5-Methoxy-2-methyl-3-(all-trans-polyprenyl)benzene-1,4-diol (R09737, EC 2.1.1.201). Catalysed by demethylmenaquinone methyltransferase / 2-methoxy-6-polyprenyl-1,4-benzoquinol methylase: ET471_07730.
* N1-(5-Phospho-alpha-D-ribosyl)-5,6-dimethylbenzimidazole => alpha-Ribazole. N1-(5-Phospho-alpha-D-ribosyl)-5,6-dimethylbenzimidazole + H2O <=> alpha-Ribazole + Orthophosphate (R04594, EC 3.1.3.73). Catalysed by ribonuclease H / adenosylcobalamin/alpha-ribazole phosphatase: ET471_16070.
* 7,8-Dihydroneopterin => 6-(Hydroxymethyl)-7,8-dihydropterin. 7,8-Dihydroneopterin <=> Glycolaldehyde + 6-(Hydroxymethyl)-7,8-dihydropterin (R03504, EC 4.1.2.25). Catalysed by dihydroneopterin aldolase / 2-amino-4-hydroxy-6-hydroxymethyldihydropteridine diphosphokinase: folK (ET471_03330).
* Dihydropteroate => Dihydrofolate. ATP + Dihydropteroate + L-Glutamate <=> ADP + Orthophosphate + Dihydrofolate (R02237, EC 6.3.2.12, 6.3.2.17). Catalysed by dihydrofolate synthase / folylpolyglutamate synthase: ET471_11220.
* Dihydrofolate <=> Tetrahydrofolate. Tetrahydrofolate + NAD+ <=> Dihydrofolate + NADH + H+ (R00936, EC 1.5.1.3). Catalysed by dihydrofolate reductase: ET471_02920.
* Dihydrofolate <=> Tetrahydrofolate. Tetrahydrofolate + NADP+ <=> Dihydrofolate + NADPH + H+ (R00939, EC 1.5.1.3). Catalysed by dihydrofolate reductase: ET471_02920.
* D-Glucose 1-phosphate => UDP-glucose. UTP + D-Glucose 1-phosphate <=> Diphosphate + UDP-glucose (R00289, EC 2.7.7.9). Catalysed by UTP--glucose-1-phosphate uridylyltransferase: ET471_14025.
* UDP-glucose => UDP-glucuronate. UDP-glucose + H2O + 2 NAD+ <=> UDP-glucuronate + 2 NADH + 2 H+ (R00286, EC 1.1.1.22). Catalysed by UDPglucose 6-dehydrogenase: ET471_02995.
* 2-Oxo-3-hydroxy-4-phosphobutanoate <=> O-Phospho-4-hydroxy-L-threonine. O-Phospho-4-hydroxy-L-threonine + 2-Oxoglutarate <=> 2-Oxo-3-hydroxy-4-phosphobutanoate + L-Glutamate (R05085, EC 2.6.1.52). Catalysed by phosphoserine aminotransferase: ET471_02970.
* GTP => (8S)-3',8-Cyclo-7,8-dihydroguanosine 5'-triphosphate. GTP + S-Adenosyl-L-methionine + Reduced acceptor <=> (8S)-3',8-Cyclo-7,8-dihydroguanosine 5'-triphosphate + 5'-Deoxyadenosine + L-Methionine + Acceptor (R09394, EC 4.1.99.22). Catalysed by GTP 3',8-cyclase: moaA (ET471_13890).
* (8S)-3',8-Cyclo-7,8-dihydroguanosine 5'-triphosphate => Precursor Z. (8S)-3',8-Cyclo-7,8-dihydroguanosine 5'-triphosphate + H2O <=> Precursor Z + Diphosphate (R11372, EC 4.6.1.17). Catalysed by cyclic pyranopterin monophosphate synthase: moaC (ET471_13945).
* Adenylated molybdopterin => Molybdoenzyme molybdenum cofactor. Adenylated molybdopterin + Molybdate <=> Molybdoenzyme molybdenum cofactor + AMP + H2O (R09735, EC 2.10.1.1). Catalysed by molybdopterin molybdotransferase: ET471_13905, ET471_13940.
* Fe-coproporphyrin III => Heme. Fe-coproporphyrin III + 2 S-Adenosyl-L-methionine <=> Heme + 2 CO2 + 2 5'-Deoxyadenosine + 2 L-Methionine (R12002, EC 1.3.98.6). Catalysed by AdoMet-dependent heme synthase: ET471_04055.
* D-Ribose 5-phosphate + D-Glyceraldehyde 3-phosphate + L-Glutamine => Pyridoxal phosphate. D-Ribose 5-phosphate + D-Glyceraldehyde 3-phosphate + L-Glutamine <=> Pyridoxal phosphate + L-Glutamate + 3 H2O + Orthophosphate (R10089, EC 4.3.3.6). Catalysed by pyridoxal 5'-phosphate synthase pdxS subunit: pdxS (ET471_14715); pyridoxal 5'-phosphate synthase pdxT subunit: pdxT (ET471_14705).
* 7,8-Dihydroneopterin 3'-triphosphate => Dihydroneopterin phosphate. 7,8-Dihydroneopterin 3'-triphosphate + H2O <=> Dihydroneopterin phosphate + Diphosphate (R04638, EC 3.6.1.67). Catalysed by dihydroneopterin triphosphate diphosphatase: ET471_02555.
* Chorismate => 4-Amino-4-deoxychorismate. Chorismate + L-Glutamine <=> 4-Amino-4-deoxychorismate + L-Glutamate (R01716, EC 2.6.1.85). Catalysed by para-aminobenzoate synthetase component II: ET471_05410; para-aminobenzoate synthetase component I: ET471_15165.
* Phylloquinone => Phylloquinol. Phylloquinone + NADH + H+ <=> Phylloquinol + NAD+ (R03816, EC 1.6.5.2). Catalysed by NAD(P)H dehydrogenase (quinone): ET471_05485.
* Heme => Heme O. Heme + H2O + trans,trans-Farnesyl diphosphate <=> Heme O + Diphosphate (R07411, EC 2.5.1.141). Catalysed by heme o synthase: ET471_13510.
* Heme O => Heme A. Heme O + H2O + 2 Acceptor <=> Heme A + 2 Reduced acceptor (R07412, EC 1.17.99.9). Catalysed by heme a synthase: ET471_12295.
* GTP => 7,8-Dihydroneopterin 3'-triphosphate. GTP + H2O <=> 7,8-Dihydroneopterin 3'-triphosphate + Formate (R00424, EC 3.5.4.16). Catalysed by GTP cyclohydrolase IA: folE (ET471_03340).
* 4-Methyl-5-(2-phosphooxyethyl)thiazole + 4-Amino-5-hydroxymethyl-2-methylpyrimidine diphosphate => Thiamin monophosphate. 4-Amino-5-hydroxymethyl-2-methylpyrimidine diphosphate + 4-Methyl-5-(2-phosphooxyethyl)thiazole <=> Diphosphate + Thiamin monophosphate (R03223, EC 2.5.1.3). Catalysed by thiamine-phosphate pyrophosphorylase: thiE.
* Menaquinone => Menaquinol. Menaquinone + H+ + NADH <=> Menaquinol + NAD+ (R02964, EC 1.6.5.2). Catalysed by NAD(P)H dehydrogenase (quinone): ET471_05485.
* Dihydrofolate <=> Folate. Dihydrofolate + NAD+ <=> Folate + NADH + H+ (R02235, EC 1.5.1.3). Catalysed by dihydrofolate reductase: ET471_02920.
* Folate => Tetrahydrofolate. Tetrahydrofolate + 2 NAD+ <=> Folate + 2 NADH + 2 H+ (R00937, EC 1.5.1.3). Catalysed by dihydrofolate reductase: ET471_02920.
* Tetrahydrofolate <=> THF-L-glutamate. ATP + Tetrahydrofolate + L-Glutamate <=> ADP + Orthophosphate + THF-L-glutamate (R00942, EC 6.3.2.17). Catalysed by dihydrofolate synthase / folylpolyglutamate synthase: ET471_11220.
* Folate => Tetrahydrofolate. Tetrahydrofolate + 2 NADP+ <=> Folate + 2 NADPH + 2 H+ (R00940, EC 1.5.1.3). Catalysed by dihydrofolate reductase: ET471_02920.
* Dihydrofolate <=> Folate. Dihydrofolate + NADP+ <=> Folate + NADPH + H+ (R02236, EC 1.5.1.3). Catalysed by dihydrofolate reductase: ET471_02920.
* 4-Amino-5-hydroxymethyl-2-methylpyrimidine => 4-Amino-2-methyl-5-(phosphooxymethyl)pyrimidine. ATP + 4-Amino-5-hydroxymethyl-2-methylpyrimidine <=> ADP + 4-Amino-2-methyl-5-(phosphooxymethyl)pyrimidine (R03471, EC 2.7.1.49). Catalysed by hydroxymethylpyrimidine/phosphomethylpyrimidine kinase: ET471_11425.
* 5-(2-Hydroxyethyl)-4-methylthiazole => 4-Methyl-5-(2-phosphooxyethyl)thiazole. ATP + 5-(2-Hydroxyethyl)-4-methylthiazole <=> ADP + 4-Methyl-5-(2-phosphooxyethyl)thiazole (R04448, EC 2.7.1.50). Catalysed by hydroxyethylthiazole kinase: ET471_11435.
* Enzyme N6-(dihydrolipoyl)lysine <=> Enzyme N6-(lipoyl)lysine. Enzyme N6-(dihydrolipoyl)lysine + NAD+ <=> Enzyme N6-(lipoyl)lysine + NADH + H+ (R07618, EC 1.8.1.4). Catalysed by dihydrolipoyl dehydrogenase: lpdA (ET471_00180).
* L-Methionine => S-Adenosyl-L-methionine. Orthophosphate + Diphosphate + S-Adenosyl-L-methionine <=> ATP + L-Methionine + H2O (R00177, EC 2.5.1.6). Catalysed by S-adenosylmethionine synthetase: ET471_14405.
* Nicotinamide => Nicotinate. Nicotinamide + H2O <=> Nicotinate + Ammonia (R01268, EC 3.5.1.19). Catalysed by nicotinamidase/pyrazinamidase: ET471_02540.
* Nicotinate => Nicotinate D-ribonucleotide. Nicotinate D-ribonucleotide + Diphosphate + ADP + Orthophosphate <=> Nicotinate + 5-Phospho-alpha-D-ribose 1-diphosphate + ATP + H2O + H+ (R01724, EC 6.3.4.21). Catalysed by nicotinate phosphoribosyltransferase: ET471_10540.
* L-Cysteine => [Enzyme]-S-sulfanylcysteine. [Enzyme]-cysteine + L-Cysteine <=> [Enzyme]-S-sulfanylcysteine + L-Alanine (R07460, EC 2.8.1.7). Catalysed by cysteine desulfurase: ET471_00550.
* Octanoic acid => [Lipoyl-carrier protein E2]-N6-octanoyl-L-lysine. ATP + Octanoic acid + Lipoyl-carrier protein E2 <=> [Lipoyl-carrier protein E2]-N6-octanoyl-L-lysine + AMP + Diphosphate (R12429, EC 6.3.1.20). Catalysed by lipoate---protein ligase: ET471_00355.
* 7,8-Dihydrobiopterin => Tetrahydrobiopterin. Tetrahydrobiopterin + NADP+ <=> 7,8-Dihydrobiopterin + NADPH + H+ (R11765, EC 1.5.1.3). Catalysed by dihydrofolate reductase: ET471_02920.
* THF-polyglutamate <=> THF-polyglutamate. ATP + THF-polyglutamate(n) + L-Glutamate <=> ADP + Orthophosphate + THF-polyglutamate(n+1) (R04241, EC 6.3.2.17). Catalysed by dihydrofolate synthase / folylpolyglutamate synthase: ET471_11220.

[Modules complete in this genome]
* Adenine ribonucleotide biosynthesis, IMP => ADP,ATP (M00049)
* Pyrimidine ribonucleotide biosynthesis, UMP => UDP/UTP,CDP/CTP (M00052)
* Pantothenate biosynthesis, valine/L-aspartate => pantothenate (M00119)
* Coenzyme A biosynthesis, pantothenate => CoA (M00120)
* Lipoic acid biosynthesis, plants and bacteria, octanoyl-ACP => dihydrolipoyl-E2/H (M00881)
* Pyridoxal phosphate biosynthesis, R5P + glyceraldehyde-3P + glutamine => pyridoxal-P (M00916)
